Pathway: Cornified envelope formation - Capnocytophaga sp. ARDL2
KEGG pathway capa04382
Organism: Capnocytophaga sp. ARDL2 (Prokaryotes > Bacteria > Bacteroidota > Capnocytophaga)
Projected from a reference pathway through KEGG orthologs, so not all of it need apply to this organism.
Only part of this genome's gene assignments is listed here.
Class: Organismal Systems > Development and regeneration

[Genes]
hutH (AB4865_12095): histidine ammonia-lyase [K01745; EC 4.3.1.3]
